MAG9 (Sahak212/metabolic_models): NAD salvage pathway III (to nicotinamide riboside)
Organism: an organism or community that the file does not name
17 reactions and 2 genes.

1. NAD+ phosphohydrolase, EC 3.6.1.23, 3.6.1.9, 3.6.1.19
   H2O + NAD → 2 H+ + AMP + Nicotinamide ribonucleotide  (cytosol)
   Genes: contig_64_pilon_pilon_341819_341064

2. Nicotinamide ribonucleotide phosphohydrolase, EC 3.1.3.5
   H2O + Nicotinamide ribonucleotide → Phosphate + N-Ribosylnicotinamide  (cytosol)
   Genes: contig_201_pilon_pilon_830902_830153

3. Adenosine 5'-monophosphate phosphohydrolase, EC 3.1.3.5
   H2O + AMP → Phosphate + Adenosine  (cytosol)
   Genes: contig_201_pilon_pilon_830902_830153

4. Cytidine-5'-monophosphate phosphohydrolase, EC 3.1.3.5
   H2O + CMP → Phosphate + Cytidine  (cytosol)
   Genes: contig_201_pilon_pilon_830902_830153

5. Uridine 5'-monophosphate phosphohydrolase, EC 3.1.3.5
   H2O + UMP → Phosphate + Uridine  (cytosol)
   Genes: contig_201_pilon_pilon_830902_830153

6. Inosine 5'-monophosphate phosphohydrolase, EC 3.1.3.5
   H2O + IMP → Phosphate + Inosine  (cytosol)
   Genes: contig_201_pilon_pilon_830902_830153

7. Guanosine 5'-monophosphate phosphohydrolase, EC 3.1.3.5
   H2O + GMP → Phosphate + Guanosine  (cytosol)
   Genes: contig_201_pilon_pilon_830902_830153

8. Thymidylate 5'-phosphohydrolase, EC 3.1.3.5
   H2O + dTMP → Phosphate + Thymidine  (cytosol)
   Genes: contig_201_pilon_pilon_830902_830153

9. 2'-Deoxycytidine 5'-monophosphate phosphohydrolase, EC 3.1.3.5
   H2O + dCMP → Phosphate + Deoxycytidine  (cytosol)
   Genes: contig_201_pilon_pilon_830902_830153

10. 2'-Deoxyguanosine 5'-monophosphate phosphohydrolase, EC 3.1.3.5
   H2O + dGMP → Phosphate + Deoxyguanosine  (cytosol)
   Genes: contig_201_pilon_pilon_830902_830153

11. 2'-Deoxyadenosine 5'-monophosphate phosphohydrolase, EC 3.1.3.5
   H2O + dAMP → Phosphate + Deoxyadenosine  (cytosol)
   Genes: contig_201_pilon_pilon_830902_830153

12. 2'-Deoxyuridine 5'-monophosphate phosphohydrolase, EC 3.1.3.5
   H2O + dUMP → Phosphate + Deoxyuridine  (cytosol)
   Genes: contig_201_pilon_pilon_830902_830153

13. Xanthosine 5'-phosphate phosphohydrolase, EC 3.1.3.5
   H2O + XMP → Phosphate + Xanthosine  (cytosol)
   Genes: contig_201_pilon_pilon_830902_830153

14. Deamino-NAD+ nucleotidohydrolase, EC 3.6.1.23, 3.6.1.9, 3.6.1.19
   H2O + Deamido-NAD → 2 H+ + AMP + Nicotinate ribonucleotide  (cytosol)
   Genes: contig_64_pilon_pilon_341819_341064

15. Nicotinate D-ribonucleotide phosphohydrolase, EC 3.1.3.5
   H2O + Nicotinate ribonucleotide → Phosphate + Nicotinate D-ribonucleoside  (cytosol)
   Genes: contig_201_pilon_pilon_830902_830153

16. 5'-ribonucleotide phosphohydrolase, EC 3.1.3.5
   H2O + 5'-Ribonucleotide → Phosphate + H+ + Ribonucleoside  (cytosol)
   Genes: contig_201_pilon_pilon_830902_830153

17. 5'-nucleotidase (dIMP), EC 3.1.3.5
   H2O + dIMP → Phosphate + Deoxyinosine  (cytosol)
   Genes: contig_201_pilon_pilon_830902_830153

Genes: contig_64_pilon_pilon_341819_341064, contig_201_pilon_pilon_830902_830153